Purine conversions in Lactiplantibacillus plantarum WCFS1
Subsystem of Lactobacillus plantarum WCFS1 SEED model (ModelSEED/ProjectNotebooks), a genome-scale metabolic model of Lactiplantibacillus plantarum WCFS1. It holds 24 reactions and 16 genes.

1. dGTP triphosphohydrolase, EC 3.1.5.1
   H2O + dGTP ⇌ H+ + Deoxyguanosine + Triphosphate  (cytosol)
   Genes: peg.397

2. ATP:deoxyguanosine 5'-phosphotransferase, EC 2.7.1.113
   ATP + Deoxyguanosine ⇌ ADP + dGMP  (cytosol)
   Genes: peg.1103 or peg.846

3. 2'-Deoxyguanosine 5'-monophosphate phosphohydrolase, EC 3.1.3.5
   H2O + dGMP → Phosphate + H+ + Deoxyguanosine  (cytosol)
   Genes: peg.1862

4. Adenosine 5'-monophosphate phosphohydrolase, EC 3.1.3.5
   H2O + AMP → Phosphate + H+ + Adenosine  (cytosol)
   Genes: peg.1862

5. Adenosine ribohydrolase, EC 3.2.2.1
   H2O + Adenosine ⇌ D-Ribose + Adenine  (cytosol)
   Genes: peg.2145 or peg.2946 or peg.304

6. Inosine ribohydrolase, EC 3.2.2.1
   H2O + Inosine ⇌ D-Ribose + HYXN  (cytosol)
   Genes: peg.2145 or peg.2946 or peg.304

7. Guanosine ribohydrolase, EC 3.2.2.1
   H2O + Guanosine ⇌ D-Ribose + Guanine  (cytosol)
   Genes: peg.2145 or peg.2946 or peg.304

8. Xanthosine ribohydrolase, EC 3.2.2.1
   H2O + Xanthosine ⇌ D-Ribose + XAN  (cytosol)
   Genes: peg.2145 or peg.2946 or peg.304

9. GMP:pyrophosphate phosphoribosyltransferase, EC 2.4.2.7
   PRPP + Guanine → PPi + GMP  (cytosol)
   Genes: peg.456

10. Guanosine 5'-monophosphate phosphohydrolase, EC 3.1.3.5
   H2O + GMP → Phosphate + H+ + Guanosine  (cytosol)
   Genes: peg.1862

11. NADH:guanosine-5'-phosphate oxidoreductase(deaminating), EC 1.7.1.7
   NADPH + 2 H+ + GMP → NADP + NH3 + IMP  (cytosol)
   Genes: peg.2666

12. IMP:L-aspartate ligase (GDP-forming), EC 6.3.4.4
   GTP + L-Aspartate + IMP → Phosphate + GDP + 2 H+ + Adenylosuccinate  (cytosol)
   Genes: peg.2665

13. N6-(1,2-Dicarboxyethyl)AMP AMP-lyase, EC 4.3.2.2
   Adenylosuccinate ⇌ AMP + Fumarate  (cytosol)
   Genes: peg.2664

14. IMP:NAD+ oxidoreductase, EC 1.1.1.205
   H2O + NAD + IMP ⇌ NADH + H+ + XMP  (cytosol)
   Genes: peg.3051

15. Xanthosine-5'-phosphate:L-glutamine amido-ligase (AMP-forming), EC 6.3.5.2
   H2O + ATP + L-Glutamine + XMP → PPi + AMP + L-Glutamate + H+ + GMP  (cytosol)
   Genes: peg.770

16. Xanthosine 5'-phosphate phosphohydrolase, EC 3.1.3.5
   H2O + XMP → Phosphate + H+ + Xanthosine  (cytosol)
   Genes: peg.1862

17. Inosine 5'-monophosphate phosphohydrolase, EC 3.1.3.5
   H2O + IMP → Phosphate + H+ + Inosine  (cytosol)
   Genes: peg.1862

18. IMP:pyrophosphate phosphoribosyltransferase, EC 2.4.2.8
   PRPP + HYXN → PPi + IMP  (cytosol)
   Genes: peg.456

19. AMP:pyrophosphate phosphoribosyltransferase, EC 2.4.2.7
   PRPP + Adenine → PPi + AMP  (cytosol)
   Genes: peg.1736

20. ATP:AMP phosphotransferase, EC 2.7.4.3
   ATP + AMP ⇌ 2 ADP  (cytosol)
   Genes: peg.879

21. ATP:nucleoside-diphosphate phosphatransferase, EC 2.7.4.6
   ATP + GDP ⇌ ADP + GTP  (cytosol)
   Genes: peg.195

22. ATP:AMP phosphotransferase, EC 2.7.4.3
   ATP + dAMP ⇌ ADP + dADP  (cytosol)
   Genes: peg.879

23. 2'-Deoxyadenosine 5'-monophosphate phosphohydrolase, EC 3.1.3.5
   H2O + dAMP → Phosphate + H+ + Deoxyadenosine  (cytosol)
   Genes: peg.1862

24. ATP:deoxyadenosine 5'-phosphotransferase, EC 2.7.1.76
   ATP + Deoxyadenosine ⇌ ADP + dAMP  (cytosol)
   Genes: peg.1103 or peg.846